Heme synthesis in Paenibacillus sp HGH0039
Subsystem of AGORA2 Paenibacillus sp HGH0039, a genome-scale metabolic model of Paenibacillus sp HGH0039, version 2.01. It holds 10 reactions and 11 genes.
Reactions are grouped by the subsystem they have in other AGORA2 strains.

- L-Glutamate 1-semialdehyde <-> 5-Amino-4-oxopentanoate in the cytoplasm. glutamate-1-semialdehyde aminotransferase (EC 5.4.3.8), encoded by HMPREF1207_RS00855 or HMPREF1207_RS06490 or HMPREF1207_RS09410.
- 2 5-Amino-4-oxopentanoate -> 2 H2O + H+ + Porphobilinogen in the cytoplasm. Porphobilinogen Synthase (EC 4.2.1.24), encoded by HMPREF1207_RS06515.
- H2O + 4 Porphobilinogen -> Hydroxymethylbilane + 4 Ammonium in the cytoplasm. Hydroxymethylbilane Synthase (EC 2.5.1.61, 4.3.1.8), encoded by HMPREF1207_RS06525.
- Hydroxymethylbilane -> H2O + Uroporphyrinogen III in the cytoplasm. Uroporphyrinogen-Iii Synthase (EC 4.2.1.75), encoded by HMPREF1207_RS06520.
- 4 H+ + Uroporphyrinogen III -> 4 CO2 + Coproporphyrinogen III in the cytoplasm. Uroporphyrinogen Decarboxylase (Uroporphyrinogen Iii) (EC 4.1.1.37), encoded by HMPREF1207_RS06510.
- Coproporphyrinogen III + 2 H+ + O2 -> 2 CO2 + 2 H2O + Protoporphyrinogen IX in the cytoplasm. Coproporphyrinogen Oxidase (O2 Required) (EC 1.3.3.3), encoded by HMPREF1207_RS05290.
- 3 O2 + 2 Protoporphyrinogen IX -> 6 H2O + 2 Protoporphyrin in the cytoplasm. protoporphyrin hydrolase (EC 1.3.3.4), encoded by HMPREF1207_RS06500.
- Fe2+ + Protoporphyrin -> 2 H+ + Protoheme in the cytoplasm. Ferrochelatase, Cytosol, encoded by HMPREF1207_RS06505.
- Farnesyl diphosphate + H2O + Protoheme -> Heme O + Diphosphate in the cytoplasm. Heme O synthase (EC 2.5.1.-), encoded by HMPREF1207_RS07635.
- UroporphyrinogenI + 4 H+ -> 4 CO2 + Coproporphyrinogen I in the cytoplasm. uroporphyrinogen decarboxylase (uroporphyrinogen I) (EC 4.1.1.37), encoded by HMPREF1207_RS06510.